A KEGG organism pathway
Organism: Pseudomonas benzenivorans (Prokaryotes > Bacteria > other Gammaproteobacteria > Pseudomonas)
Genes are placed on KEGG's reference pathway by orthology. The organism may not use every step.
Only part of this genome's gene assignments is listed here. (part 2 of 2)

[Further reactions]
Glycine <=> Ammonia. Glycine + Tetrahydrofolate + NAD+ <=> 5,10-Methylenetetrahydrofolate + Ammonia + CO2 + NADH + H+ (R01221, EC 1.4.1.27). Catalysed by glycine cleavage system P protein (glycine dehydrogenase): gcvP (SBP02_01240), gcvP (SBP02_04355); dihydrolipoyl dehydrogenase: lpdA (SBP02_09685); glycine cleavage system T protein (aminomethyltransferase): gcvT (SBP02_01230), gcvT (SBP02_04335); glycine cleavage system H protein: gcvH (SBP02_01235), gcvH (SBP02_04360).
Demethylmenaquinol <=> Menaquinol. Demethylmenaquinol + S-Adenosyl-L-methionine <=> Menaquinol + S-Adenosyl-L-homocysteine (R09736, EC 2.1.1.163). Catalysed by demethylmenaquinone methyltransferase / 2-methoxy-6-polyprenyl-1,4-benzoquinol methylase: ubiE.
Indoleglycerol phosphate <=> Indole. Indoleglycerol phosphate <=> Indole + D-Glyceraldehyde 3-phosphate (R02340, EC 4.2.1.20). Catalysed by tryptophan synthase alpha chain: trpA.
L-Methionine <=> S-Adenosyl-L-methionine. Orthophosphate + Diphosphate + S-Adenosyl-L-methionine <=> ATP + L-Methionine + H2O (R00177, EC 2.5.1.6). Catalysed by S-adenosylmethionine synthetase: metK (SBP02_19185).
L-Serine <=> O-Acetyl-L-serine. L-Serine + Acetyl-CoA <=> O-Acetyl-L-serine + CoA (R00586, EC 2.3.1.30). Catalysed by serine O-acetyltransferase: cysE (SBP02_04555).
3-Methyl-2-oxobutanoic acid <=> 2-Dehydropantoate. 5,10-Methylenetetrahydrofolate + 3-Methyl-2-oxobutanoic acid + H2O <=> Tetrahydrofolate + 2-Dehydropantoate (R01226, EC 2.1.2.11). Catalysed by 3-methyl-2-oxobutanoate hydroxymethyltransferase: panB (SBP02_03430).
(R)-Pantoate + beta-Alanine <=> Pantothenate. ATP + (R)-Pantoate + beta-Alanine <=> AMP + Diphosphate + Pantothenate (R02473, EC 6.3.2.1). Catalysed by pantoate--beta-alanine ligase: panC (SBP02_03425).
L-Arogenate <=> L-Phenylalanine. L-Arogenate <=> L-Phenylalanine + H2O + CO2 (R00691, EC 4.2.1.51). Catalysed by chorismate mutase / prephenate dehydratase: pheA.
L-Glutamate + L-Cysteine => gamma-L-Glutamyl-L-cysteine. ATP + L-Glutamate + L-Cysteine <=> ADP + Orthophosphate + gamma-L-Glutamyl-L-cysteine (R00894, EC 6.3.2.2). Catalysed by glutamate---cysteine ligase: gshA (SBP02_01385).
L-Histidine => Hercynine. L-Histidine + 3 S-Adenosyl-L-methionine + H+ <=> Hercynine + 3 S-Adenosyl-L-homocysteine (R01169, EC 2.1.1.44). Catalysed by L-histidine Nalpha-methyltransferase: egtD (SBP02_15765).
trans,trans-Farnesyl diphosphate <=> di-trans,poly-cis-Undecaprenyl diphosphate. trans,trans-Farnesyl diphosphate + 8 Isopentenyl diphosphate <=> di-trans,poly-cis-Undecaprenyl diphosphate + 8 Diphosphate (R06447, EC 2.5.1.31). Catalysed by undecaprenyl diphosphate synthase: uppS (SBP02_14870).
Acyl-carrier protein + Malonyl-CoA <=> Malonyl-[acyl-carrier protein]. Malonyl-CoA + Acyl-carrier protein <=> CoA + Malonyl-[acyl-carrier protein] (R01626, EC 2.3.1.39). Catalysed by [acyl-carrier-protein] S-malonyltransferase: fabD (SBP02_12670).
Acetyl-CoA <=> Malonyl-CoA. ATP + Acetyl-CoA + HCO3- <=> ADP + Orthophosphate + Malonyl-CoA (R00742, EC 6.4.1.2). Catalysed by acetyl-CoA carboxylase, biotin carboxylase subunit: accC (SBP02_02800); acetyl-CoA carboxylase carboxyl transferase subunit beta: accD (SBP02_07925); acetyl-CoA carboxylase biotin carboxyl carrier protein: accB (SBP02_02805).
Acetate <=> Acetyl-CoA. ATP + Acetate + CoA <=> AMP + Diphosphate + Acetyl-CoA (R00235, EC 6.2.1.1). Catalysed by acetyl-CoA synthetase: acs (SBP02_03410), SBP02_10115.
Propanoyl-CoA + Acetyl-CoA <=> 2-Methylacetoacetyl-CoA. Propanoyl-CoA + Acetyl-CoA <=> CoA + 2-Methylacetoacetyl-CoA (R00927, EC 2.3.1.16). Catalysed by acetyl-CoA acyltransferase: fadA.
Malonyl-CoA <=> Dodecanoyl-[acyl-carrier protein]. Malonyl-CoA + Acetyl-CoA <=> Dodecanoyl-[acyl-carrier protein] (R11671). Catalysed by 3-oxoacyl-[acyl-carrier protein] reductase: SBP02_00160, fabG (SBP02_02145); enoyl-[acyl-carrier protein] reductase I: fabI (SBP02_11015); [acyl-carrier-protein] S-malonyltransferase: fabD.
Oxaloacetate <=> Phosphoenolpyruvate. ATP + Oxaloacetate <=> ADP + Phosphoenolpyruvate + CO2 (R00341, EC 4.1.1.49). Catalysed by phosphoenolpyruvate carboxykinase (ATP): SBP02_01430.
Pyruvate <=> Phosphoenolpyruvate. ATP + Pyruvate <=> ADP + Phosphoenolpyruvate (R00200, EC 2.7.1.40). Catalysed by pyruvate kinase: pyk (SBP02_04730), pyk (SBP02_08895), pyk (SBP02_09140).
Pyruvate <=> Acetyl-CoA. Pyruvate + CoA + NAD+ <=> Acetyl-CoA + CO2 + NADH + H+ (R00209, EC 1.2.1.104). Catalysed by pyruvate dehydrogenase E1 component: aceE (SBP02_02320); dihydrolipoyl dehydrogenase: lpdA; pyruvate dehydrogenase E2 component (dihydrolipoyllysine-residue acetyltransferase): aceF (SBP02_02315).
4-Coumarate <=> 4-Hydroxystyrene. 4-Coumarate <=> 4-Hydroxystyrene + CO2 (R02952, EC 4.1.1.102). Catalysed by flavin prenyltransferase: ubiX.
Sinapyl alcohol <=> Syringyl lignin (R03919, EC 1.11.1.21). Catalysed by catalase-peroxidase: katG (SBP02_17810).
L-Tyrosine <=> 3-(4-Hydroxyphenyl)pyruvate. L-Tyrosine + 2-Oxoglutarate <=> 3-(4-Hydroxyphenyl)pyruvate + L-Glutamate (R00734, EC 2.6.1.9). Catalysed by histidinol-phosphate aminotransferase: hisC.
Coniferyl alcohol <=> Guaiacyl lignin (R02596, EC 1.11.1.21). Catalysed by catalase-peroxidase: katG.
4-Coumaryl alcohol <=> p-Hydroxyphenyl lignin (R04007, EC 1.11.1.21). Catalysed by catalase-peroxidase: katG.
Dimethylallyl diphosphate <=> tRNA containing 6-isopentenyladenosine. Dimethylallyl diphosphate + tRNA adenine <=> Diphosphate + tRNA containing 6-isopentenyladenosine (R01122, EC 2.5.1.75). Catalysed by tRNA dimethylallyltransferase: miaA (SBP02_02600).
Dimethylallyl diphosphate <=> 1-Hydroxy-2-methyl-2-butenyl 4-diphosphate. Dimethylallyl diphosphate + 2 Oxidized ferredoxin + H2O <=> 1-Hydroxy-2-methyl-2-butenyl 4-diphosphate + 2 Reduced ferredoxin + 2 H+ (R08210, EC 1.17.7.4). Catalysed by 4-hydroxy-3-methylbut-2-en-1-yl diphosphate reductase: ispH.
Menaquinone <=> Menaquinol. Menaquinone + H+ + NADH <=> Menaquinol + NAD+ (R02964, EC 1.6.5.2). Catalysed by NAD(P)H dehydrogenase (quinone): wrbA (SBP02_14240).
Phylloquinol <=> Phylloquinone. Phylloquinone + NADH + H+ <=> Phylloquinol + NAD+ (R03816, EC 1.6.5.2). Catalysed by NAD(P)H dehydrogenase (quinone): wrbA.
L-Valine <=> 3-Methyl-2-oxobutanoic acid. L-Valine + Pyruvate <=> 3-Methyl-2-oxobutanoic acid + L-Alanine (R01215, EC 2.6.1.66). Catalysed by alanine-synthesizing transaminase: SBP02_12425.
L-Valine <=> 3-Methyl-2-oxobutanoic acid. L-Valine + H2O + NAD+ <=> 3-Methyl-2-oxobutanoic acid + Ammonia + NADH + H+ (R01434, EC 1.4.1.9). Catalysed by leucine dehydrogenase: SBP02_07195.
L-Isoleucine <=> (S)-3-Methyl-2-oxopentanoic acid. L-Isoleucine + NAD+ + H2O <=> (S)-3-Methyl-2-oxopentanoic acid + Ammonia + NADH + H+ (R02196, EC 1.4.1.9). Catalysed by leucine dehydrogenase: SBP02_07195.
2-Oxoglutarate <=> Succinyl-CoA. 2-Oxoglutarate + CoA + NAD+ <=> Succinyl-CoA + CO2 + NADH + H+ (R08549, EC 1.2.1.105). Catalysed by dihydrolipoyl dehydrogenase: lpdA; 2-oxoglutarate dehydrogenase E2 component (dihydrolipoamide succinyltransferase): odhB (SBP02_09680).
L-Glutamate <=> 2-Oxoglutarate. 2 L-Glutamate + NADP+ <=> L-Glutamine + 2-Oxoglutarate + NADPH + H+ (R00114, EC 1.4.1.13). Catalysed by glutamate synthase (NADPH) large chain: gltB (SBP02_02120); glutamate synthase (NADPH) small chain: SBP02_02125.
L-Glutamate <=> L-Glutamyl 5-phosphate. ATP + L-Glutamate <=> ADP + L-Glutamyl 5-phosphate (R00239, EC 2.7.2.11). Catalysed by glutamate 5-kinase: proB (SBP02_16850).
L-Glutamate <=> N-Acetyl-L-glutamate. Acetyl-CoA + L-Glutamate <=> CoA + N-Acetyl-L-glutamate (R00259, EC 2.3.1.1). Catalysed by amino-acid N-acetyltransferase: argA (SBP02_01305).
N-Acetyl-L-glutamate <=> N-Acetyl-L-glutamate 5-phosphate. ATP + N-Acetyl-L-glutamate <=> ADP + N-Acetyl-L-glutamate 5-phosphate (R02649, EC 2.7.2.8). Catalysed by acetylglutamate kinase: argB (SBP02_00795).
Uroporphyrinogen I <=> Coproporphyrinogen I. Uroporphyrinogen I <=> Coproporphyrinogen I + 4 CO2 (R04972, EC 4.1.1.37). Catalysed by uroporphyrinogen decarboxylase: hemE.
Heme <=> Heme O. Heme + H2O + trans,trans-Farnesyl diphosphate <=> Heme O + Diphosphate (R07411, EC 2.5.1.141). Catalysed by heme o synthase: cyoE (SBP02_20390).
3-Phospho-D-glycerate <=> 3-Phosphonooxypyruvate. 3-Phospho-D-glycerate + NAD+ <=> 3-Phosphonooxypyruvate + NADH + H+ (R01513, EC 1.1.1.95). Catalysed by D-3-phosphoglycerate dehydrogenase / 2-oxoglutarate reductase: serA (SBP02_19720).
L-Serine <=> O-Phospho-L-serine. O-Phospho-L-serine + H2O <=> L-Serine + Orthophosphate (R00582, EC 3.1.3.3). Catalysed by phosphoserine phosphatase: serB (SBP02_02520); phosphoserine / homoserine phosphotransferase: thrH.
O-Phospho-L-serine <=> 3-Phosphonooxypyruvate. O-Phospho-L-serine + 2-Oxoglutarate <=> 3-Phosphonooxypyruvate + L-Glutamate (R04173, EC 2.6.1.52). Catalysed by phosphoserine aminotransferase: serC (SBP02_08430).
L-Homocysteine <=> L-Methionine. 5-Methyltetrahydrofolate + L-Homocysteine <=> Tetrahydrofolate + L-Methionine (R00946, EC 2.1.1.13). Catalysed by 5-methyltetrahydrofolate--homocysteine methyltransferase: metH (SBP02_10745).
2-(2'-Methylthio)ethylmalic acid <=> 3-(2'-Methylthio)ethylmalic acid (R08620, EC 4.2.1.170). Catalysed by 3-isopropylmalate/(R)-2-methylmalate dehydratase large subunit: leuC.
L-Homocysteine <=> L-Methionine. 5-Methyltetrahydropteroyltri-L-glutamate + L-Homocysteine <=> Tetrahydropteroyltri-L-glutamate + L-Methionine (R04405, EC 2.1.1.14). Catalysed by 5-methyltetrahydropteroyltriglutamate--homocysteine methyltransferase: metE (SBP02_06160).
2-Phospho-D-glycerate <=> Phosphoenolpyruvate. 2-Phospho-D-glycerate <=> Phosphoenolpyruvate + H2O (R00658, EC 4.2.1.11). Catalysed by enolase 1/2/3: eno (SBP02_08905), eno (SBP02_14790).
2-Phospho-D-glycerate <=> 3-Phospho-D-glycerate (R01518, EC 5.4.2.12). Catalysed by 2,3-bisphosphoglycerate-independent phosphoglycerate mutase: gpmI (SBP02_01775).
Ammonia <=> L-Glutamine. L-Glutamine + H2O <=> L-Glutamate + Ammonia (R00256, EC 3.5.1.2, 6.3.5.5). Catalysed by glutaminase: glsB (SBP02_00250); carbamoyl-phosphate synthase large subunit: carB; carbamoyl-phosphate synthase small subunit: carA.
L-Proline <=> (S)-1-Pyrroline-5-carboxylate. L-Proline + NAD+ <=> (S)-1-Pyrroline-5-carboxylate + NADH + H+ (R01248, EC 1.5.1.2). Catalysed by pyrroline-5-carboxylate reductase: proC (SBP02_19340).
L-Proline <=> (S)-1-Pyrroline-5-carboxylate. L-Proline + NADP+ <=> (S)-1-Pyrroline-5-carboxylate + NADPH + H+ (R01251, EC 1.5.1.2). Catalysed by pyrroline-5-carboxylate reductase: proC.
L-Proline <=> (S)-1-Pyrroline-5-carboxylate. L-Proline + Quinone <=> (S)-1-Pyrroline-5-carboxylate + Hydroquinone (R01253, EC 1.5.5.2). Catalysed by RHH-type transcriptional regulator, proline utilization regulon repressor / proline dehydrogenase / delta 1-pyrroline-5-carboxylate dehydrogenase: putA (SBP02_05990), putA (SBP02_10355).
ATP + Glycerol <=> ADP + sn-Glycerol 3-phosphate (R00847, EC 2.7.1.30). Catalysed by glycerol kinase: glpK (SBP02_06230).
CDP-diacylglycerol <=> Phosphatidylserine. CDP-diacylglycerol + L-Serine <=> CMP + Phosphatidylserine (R01800, EC 2.7.8.8). Catalysed by CDP-diacylglycerol---serine O-phosphatidyltransferase: pssA (SBP02_03780).
Phosphatidylserine <=> Phosphatidylethanolamine. Phosphatidylserine <=> Phosphatidylethanolamine + CO2 (R02055, EC 4.1.1.65). Catalysed by phosphatidylserine decarboxylase: asd (SBP02_02535).
CDP-diacylglycerol <=> Phosphatidylcholine. CDP-diacylglycerol + Choline <=> CMP + Phosphatidylcholine (R05794, EC 2.7.8.24). Catalysed by phosphatidylcholine synthase: SBP02_15550.
1,2-Diacyl-sn-glycerol <=> Phosphatidate. ATP + 1,2-Diacyl-sn-glycerol <=> ADP + Phosphatidate (R02240, EC 2.7.1.107). Catalysed by diacylglycerol kinase (ATP): SBP02_04190.
ADP <=> ATP. ATP + NDP <=> ADP + Nucleoside triphosphate (R00331, EC 2.7.4.6). Catalysed by nucleoside-diphosphate kinase: ndk (SBP02_04600).
N-Acetyl-L-glutamate 5-semialdehyde <=> N-Acetyl-L-glutamate 5-phosphate. N-Acetyl-L-glutamate 5-semialdehyde + Orthophosphate + NADP+ <=> N-Acetyl-L-glutamate 5-phosphate + NADPH + H+ (R03443, EC 1.2.1.38). Catalysed by N-acetyl-gamma-glutamyl-phosphate reductase: argC (SBP02_18140).
S-Adenosylmethioninamine + Putrescine <=> Spermidine. S-Adenosylmethioninamine + Putrescine <=> 5'-Methylthioadenosine + Spermidine (R01920, EC 2.5.1.16). Catalysed by spermidine synthase: speE (SBP02_12195).
sn-Glycerol 3-phosphate <=> 1-Acyl-sn-glycerol 3-phosphate. sn-Glycerol 3-phosphate + Acyl-CoA <=> 1-Acyl-sn-glycerol 3-phosphate + CoA (R00851, EC 2.3.1.15). Catalysed by glycerol-3-phosphate O-acyltransferase: plsB (SBP02_15015).
sn-Glycerol 3-phosphate <=> 1-Acyl-sn-glycerol 3-phosphate. Acyl phosphate + sn-Glycerol 3-phosphate <=> 1-Acyl-sn-glycerol 3-phosphate + Orthophosphate (R12241, EC 2.3.1.275). Catalysed by acyl phosphate:glycerol-3-phosphate acyltransferase: plsY (SBP02_18310).
D-Ribulose 5-phosphate <=> D-Xylulose 5-phosphate (R01529, EC 5.1.3.1). Catalysed by ribulose-phosphate 3-epimerase: rpe (SBP02_18220).
2-Polyprenyl-6-methoxyphenol <=> 2-Polyprenyl-6-methoxy-1,4-benzoquinone. 2-Polyprenyl-6-methoxyphenol + Oxygen <=> 2-Polyprenyl-6-methoxy-1,4-benzoquinone + H2O (R08773, EC 1.14.13.-). Catalysed by 2-octaprenyl-6-methoxyphenol hydroxylase: ubiH.
2-Polyprenyl-6-methoxy-1,4-benzoquinone <=> 2-Polyprenyl-3-methyl-6-methoxy-1,4-benzoquinone. 2-Polyprenyl-6-methoxy-1,4-benzoquinone + S-Adenosyl-L-methionine <=> 2-Polyprenyl-3-methyl-6-methoxy-1,4-benzoquinone + S-Adenosyl-L-homocysteine (R08774). Catalysed by demethylmenaquinone methyltransferase / 2-methoxy-6-polyprenyl-1,4-benzoquinol methylase: ubiE.
D-Fructose 1,6-bisphosphate <=> Glycerone phosphate + D-Glyceraldehyde 3-phosphate (R01068, EC 4.1.2.13). Catalysed by fructose-bisphosphate aldolase, class II: fba (SBP02_19160).
D-Glyceraldehyde 3-phosphate <=> Glycerone phosphate (R01015, EC 5.3.1.1). Catalysed by triosephosphate isomerase (TIM): tpiA (SBP02_03315).
D-Glyceraldehyde 3-phosphate + D-Fructose 6-phosphate <=> D-Erythrose 4-phosphate + D-Xylulose 5-phosphate. D-Fructose 6-phosphate + D-Glyceraldehyde 3-phosphate <=> D-Erythrose 4-phosphate + D-Xylulose 5-phosphate (R01067, EC 2.2.1.1). Catalysed by transketolase: tkt (SBP02_19175).
D-Glyceraldehyde 3-phosphate + Sedoheptulose 7-phosphate <=> D-Xylulose 5-phosphate + D-Ribose 5-phosphate. Sedoheptulose 7-phosphate + D-Glyceraldehyde 3-phosphate <=> D-Ribose 5-phosphate + D-Xylulose 5-phosphate (R01641, EC 2.2.1.1). Catalysed by transketolase: tkt.
D-Ribose 5-phosphate <=> D-Ribulose 5-phosphate (R01056, EC 5.3.1.6). Catalysed by ribose 5-phosphate isomerase A: rpiA (SBP02_19695).
D-Glyceraldehyde 3-phosphate + Sedoheptulose 7-phosphate <=> D-Erythrose 4-phosphate + D-Fructose 6-phosphate. Sedoheptulose 7-phosphate + D-Glyceraldehyde 3-phosphate <=> D-Erythrose 4-phosphate + D-Fructose 6-phosphate (R08575, EC 2.2.1.2). Catalysed by transaldolase: tal (SBP02_12020).
L-2-Aminoadipate <=> 2-Oxoadipate. L-2-Aminoadipate + 2-Oxoglutarate <=> 2-Oxoadipate + L-Glutamate (R01939, EC 2.6.1.39). Catalysed by 2-aminoadipate transaminase: SBP02_12305.
2-Oxoadipate <=> Glutaryl-CoA. 2-Oxoadipate + CoA + NAD+ <=> Glutaryl-CoA + CO2 + NADH + H+ (R01933, EC 1.2.1.-). Catalysed by dihydrolipoyl dehydrogenase: lpdA; 2-oxoglutarate dehydrogenase E2 component (dihydrolipoamide succinyltransferase): odhB.
Indole <=> L-Tryptophan. L-Serine + Indole <=> L-Tryptophan + H2O (R00674, EC 4.2.1.20). Catalysed by tryptophan synthase alpha chain: trpA.
S-Adenosyl-L-methionine <=> S-Adenosylmethioninamine. S-Adenosyl-L-methionine + H+ <=> S-Adenosylmethioninamine + CO2 (R00178, EC 4.1.1.50). Catalysed by S-adenosylmethionine decarboxylase: speD (SBP02_18180).
L-Arginine <=> Agmatine. L-Arginine <=> Agmatine + CO2 (R00566, EC 4.1.1.19). Catalysed by arginine decarboxylase: speA (SBP02_02845).
Agmatine <=> Putrescine. Agmatine + H2O <=> Putrescine + Urea (R01157, EC 3.5.3.11). Catalysed by agmatinase: speB (SBP02_06170), speB (SBP02_18530).
Agmatine <=> N-Carbamoylputrescine. Agmatine + H2O <=> N-Carbamoylputrescine + Ammonia (R01416, EC 3.5.3.12). Catalysed by agmatine deiminase: SBP02_14470.
(S)-Malate <=> Oxaloacetate. (S)-Malate + Quinone <=> Oxaloacetate + Hydroquinone (R00361, EC 1.1.5.4). Catalysed by malate dehydrogenase (quinone): mqo (SBP02_04755).
(S)-Malate <=> Fumarate. (S)-Malate <=> Fumarate + H2O (R01082, EC 4.2.1.2). Catalysed by fumarate hydratase, class I: SBP02_04710.
alpha-D-Glucose 6-phosphate <=> beta-D-Glucose 6-phosphate (R02739, EC 5.3.1.9). Catalysed by glucose-6-phosphate isomerase: pgi (SBP02_03415), pgi (SBP02_08880).
beta-D-Glucose 6-phosphate <=> D-Glucono-1,5-lactone 6-phosphate. beta-D-Glucose 6-phosphate + NADP+ <=> D-Glucono-1,5-lactone 6-phosphate + NADPH + H+ (R02736, EC 1.1.1.363, 1.1.1.49). Catalysed by glucose-6-phosphate 1-dehydrogenase: zwf (SBP02_00210), zwf (SBP02_08920).
D-Glucono-1,5-lactone 6-phosphate <=> 6-Phospho-D-gluconate. D-Glucono-1,5-lactone 6-phosphate + H2O <=> 6-Phospho-D-gluconate (R02035, EC 3.1.1.31). Catalysed by 6-phosphogluconolactonase: pgl (SBP02_08925).
beta-D-Glucose 6-phosphate <=> D-Glucono-1,5-lactone 6-phosphate. beta-D-Glucose 6-phosphate + NAD+ <=> D-Glucono-1,5-lactone 6-phosphate + NADH + H+ (R10907, EC 1.1.1.363). Catalysed by glucose-6-phosphate 1-dehydrogenase: zwf.
alpha-D-Glucose 6-phosphate <=> beta-D-Fructose 6-phosphate (R02740, EC 5.3.1.9). Catalysed by glucose-6-phosphate isomerase: pgi.
alpha-D-Glucose 6-phosphate <=> D-Fructose 6-phosphate (R13199, EC 5.3.1.9). Catalysed by glucose-6-phosphate isomerase: pgi.
D-Glucose 6-phosphate <=> D-Fructose 6-phosphate (R00771, EC 5.3.1.9). Catalysed by glucose-6-phosphate isomerase: pgi.
1D-myo-Inositol 3-phosphate <=> myo-Inositol. 1D-myo-Inositol 3-phosphate + H2O <=> myo-Inositol + Orthophosphate (R01187, EC 3.1.3.25). Catalysed by myo-inositol-1(or 4)-monophosphatase: suhB (SBP02_04545).
Succinate <=> Succinyl-CoA. ATP + Succinate + CoA <=> ADP + Orthophosphate + Succinyl-CoA (R00405, EC 6.2.1.5). Catalysed by succinyl-CoA synthetase alpha subunit: sucD (SBP02_09695); succinyl-CoA synthetase beta subunit: sucC (SBP02_09690).
Succinate <=> Fumarate. Quinone + Succinate <=> Hydroquinone + Fumarate (R02164, EC 1.3.5.1). Catalysed by succinate dehydrogenase flavoprotein subunit: sdhA (SBP02_09665); succinate dehydrogenase cytochrome b subunit: sdhC (SBP02_09655); succinate dehydrogenase membrane anchor subunit: sdhD (SBP02_09660).
beta-Citronellol <=> (R)-(+)-Citronellal. beta-Citronellol + NAD+ <=> (R)-(+)-Citronellal + NADH + H+ (R10125, EC 1.1.1.-). Catalysed by citronellol/citronellal dehydrogenase: SBP02_12530.
Fe-coproporphyrin III <=> Coproporphyrin III. Fe-coproporphyrin III + 2 H+ <=> Coproporphyrin III + Fe2+ (R11329, EC 4.99.1.9). Catalysed by protoporphyrin/coproporphyrin ferrochelatase: hemH.
Aminofructose 6-phosphate <=> Iminoerythrose 4-phosphate. Aminofructose 6-phosphate + D-Ribose 5-phosphate <=> Iminoerythrose 4-phosphate + Sedoheptulose 7-phosphate (R06590, EC 2.2.1.1). Catalysed by transketolase: tkt.
AMP <=> ADP. ATP + AMP <=> 2 ADP (R00127, EC 2.7.4.3). Catalysed by adenylate kinase: adk (SBP02_15210).
IMP <=> 1-(5'-Phosphoribosyl)-5-formamido-4-imidazolecarboxamide. IMP + H2O <=> 1-(5'-Phosphoribosyl)-5-formamido-4-imidazolecarboxamide (R01127, EC 3.5.4.10). Catalysed by phosphoribosylaminoimidazolecarboxamide formyltransferase / IMP cyclohydrolase: purH (SBP02_02775).
IMP <=> Xanthosine 5'-phosphate. IMP + NAD+ + H2O <=> Xanthosine 5'-phosphate + NADH + H+ (R01130, EC 1.1.1.205). Catalysed by IMP dehydrogenase: guaB (SBP02_15425).
Xanthosine 5'-phosphate <=> Xanthine. Xanthosine 5'-phosphate + Diphosphate <=> Xanthine + 5-Phospho-alpha-D-ribose 1-diphosphate (R02142, EC 2.4.2.8). Catalysed by hypoxanthine phosphoribosyltransferase: SBP02_04085.
Xanthosine 5'-phosphate <=> Xanthosine. Xanthosine 5'-phosphate + H2O <=> Xanthosine + Orthophosphate (R02719, EC 3.1.3.5). Catalysed by 5'/3'-nucleotidase: surE (SBP02_14750).
Sulfate <=> Adenylyl sulfate. ATP + Sulfate <=> Diphosphate + Adenylyl sulfate (R00529, EC 2.7.7.4). Catalysed by bifunctional enzyme CysN/CysC: cysN (SBP02_16265); sulfate adenylyltransferase subunit 2: cysD (SBP02_16270).
N-Acetylornithine <=> L-Ornithine. N-Acetylornithine + H2O <=> Acetate + L-Ornithine (R00669, EC 3.5.1.16). Catalysed by acetylornithine deacetylase: argE (SBP02_01300), argE (SBP02_05285), argE (SBP02_18630).
Ethanol <=> Acetaldehyde. Ethanol + NAD+ <=> Acetaldehyde + NADH + H+ (R00754, EC 1.1.1.1). Catalysed by S-(hydroxymethyl)glutathione dehydrogenase / alcohol dehydrogenase: SBP02_14770.
5-Phosphoribosylamine <=> 5-Phospho-alpha-D-ribose 1-diphosphate. 5-Phosphoribosylamine + Diphosphate + L-Glutamate <=> L-Glutamine + 5-Phospho-alpha-D-ribose 1-diphosphate + H2O (R01072, EC 2.4.2.14). Catalysed by amidophosphoribosyltransferase: purF (SBP02_07945).
L-Leucine <=> 4-Methyl-2-oxopentanoate. L-Leucine + H2O + NAD+ <=> 4-Methyl-2-oxopentanoate + Ammonia + NADH + H+ (R01088, EC 1.4.1.9). Catalysed by leucine dehydrogenase: SBP02_07195.
Butanoyl-CoA <=> Crotonoyl-CoA. Butanoyl-CoA + FAD <=> FADH2 + Crotonoyl-CoA (R01175, EC 1.3.8.1, 1.3.8.7). Catalysed by butyryl-CoA dehydrogenase: SBP02_10130; acyl-CoA dehydrogenase: SBP02_13975.
(S)-3-Hydroxybutanoyl-CoA <=> Acetoacetyl-CoA. (S)-3-Hydroxybutanoyl-CoA + NAD+ <=> Acetoacetyl-CoA + NADH + H+ (R01975, EC 1.1.1.35). Catalysed by 3-hydroxyacyl-CoA dehydrogenase / enoyl-CoA hydratase / 3-hydroxybutyryl-CoA epimerase / enoyl-CoA isomerase: fadB (SBP02_12910).
(S)-3-Hydroxybutanoyl-CoA <=> Crotonoyl-CoA. (S)-3-Hydroxybutanoyl-CoA <=> Crotonoyl-CoA + H2O (R03026, EC 4.2.1.17). Catalysed by 3-hydroxyacyl-CoA dehydrogenase / enoyl-CoA hydratase / 3-hydroxybutyryl-CoA epimerase / enoyl-CoA isomerase: fadB.
(S)-2-Methylbutanoyl-CoA <=> 2-Methylbut-2-enoyl-CoA. (S)-2-Methylbutanoyl-CoA + Acceptor <=> 2-Methylbut-2-enoyl-CoA + Reduced acceptor (R03172, EC 1.3.8.1, 1.3.8.7). Catalysed by butyryl-CoA dehydrogenase: SBP02_10130; acyl-CoA dehydrogenase: SBP02_13975.
5-Phosphoribosylamine <=> 5'-Phosphoribosylglycinamide. ATP + 5-Phosphoribosylamine + Glycine <=> ADP + Orthophosphate + 5'-Phosphoribosylglycinamide (R04144, EC 6.3.4.13). Catalysed by phosphoribosylamine---glycine ligase: purD (SBP02_02770).
5'-Phosphoribosylglycinamide <=> 5'-Phosphoribosyl-N-formylglycinamide. 10-Formyltetrahydrofolate + 5'-Phosphoribosylglycinamide <=> Tetrahydrofolate + 5'-Phosphoribosyl-N-formylglycinamide (R04325, EC 2.1.2.2). Catalysed by phosphoribosylglycinamide formyltransferase 1: purN (SBP02_14270).
5'-Phosphoribosyl-N-formylglycinamide <=> 2-(Formamido)-N1-(5'-phosphoribosyl)acetamidine. ATP + 5'-Phosphoribosyl-N-formylglycinamide + L-Glutamine + H2O <=> ADP + Orthophosphate + 2-(Formamido)-N1-(5'-phosphoribosyl)acetamidine + L-Glutamate (R04463, EC 6.3.5.3). Catalysed by phosphoribosylformylglycinamidine synthase: purL (SBP02_15400).
2-(Formamido)-N1-(5'-phosphoribosyl)acetamidine <=> Aminoimidazole ribotide. ATP + 2-(Formamido)-N1-(5'-phosphoribosyl)acetamidine <=> ADP + Orthophosphate + Aminoimidazole ribotide (R04208, EC 6.3.3.1). Catalysed by phosphoribosylformylglycinamidine cyclo-ligase: purM (SBP02_14265).
5-Carboxyamino-1-(5-phospho-D-ribosyl)imidazole <=> 1-(5-Phospho-D-ribosyl)-5-amino-4-imidazolecarboxylate (R07405, EC 5.4.99.18). Catalysed by 5-(carboxyamino)imidazole ribonucleotide mutase: purE (SBP02_00395).
1-(5'-Phosphoribosyl)-5-amino-4-(N-succinocarboxamide)-imidazole <=> 1-(5'-Phosphoribosyl)-5-amino-4-imidazolecarboxamide. 1-(5'-Phosphoribosyl)-5-amino-4-(N-succinocarboxamide)-imidazole <=> Fumarate + 1-(5'-Phosphoribosyl)-5-amino-4-imidazolecarboxamide (R04559, EC 4.3.2.2). Catalysed by adenylosuccinate lyase: purB (SBP02_10550).
1-(5'-Phosphoribosyl)-5-amino-4-imidazolecarboxamide <=> 1-(5'-Phosphoribosyl)-5-formamido-4-imidazolecarboxamide. 10-Formyltetrahydrofolate + 1-(5'-Phosphoribosyl)-5-amino-4-imidazolecarboxamide <=> Tetrahydrofolate + 1-(5'-Phosphoribosyl)-5-formamido-4-imidazolecarboxamide (R04560, EC 2.1.2.3). Catalysed by phosphoribosylaminoimidazolecarboxamide formyltransferase / IMP cyclohydrolase: purH.
(2S,3S)-3-Hydroxy-2-methylbutanoyl-CoA <=> 2-Methylacetoacetyl-CoA. (2S,3S)-3-Hydroxy-2-methylbutanoyl-CoA + NAD+ <=> 2-Methylacetoacetyl-CoA + NADH + H+ (R04203, EC 1.1.1.35). Catalysed by 3-hydroxyacyl-CoA dehydrogenase / enoyl-CoA hydratase / 3-hydroxybutyryl-CoA epimerase / enoyl-CoA isomerase: fadB.
(2S,3S)-3-Hydroxy-2-methylbutanoyl-CoA <=> 2-Methylbut-2-enoyl-CoA. (2S,3S)-3-Hydroxy-2-methylbutanoyl-CoA <=> 2-Methylbut-2-enoyl-CoA + H2O (R04204, EC 4.2.1.17). Catalysed by 3-hydroxyacyl-CoA dehydrogenase / enoyl-CoA hydratase / 3-hydroxybutyryl-CoA epimerase / enoyl-CoA isomerase: fadB.
2-Octaprenyl-6-methoxy-1,4-benzoquinone <=> 2-Octaprenyl-3-methyl-6-methoxy-1,4-benzoquinone. 2-Octaprenyl-6-methoxy-1,4-benzoquinone + S-Adenosyl-L-methionine <=> 2-Octaprenyl-3-methyl-6-methoxy-1,4-benzoquinone + S-Adenosyl-L-homocysteine (R04990). Catalysed by demethylmenaquinone methyltransferase / 2-methoxy-6-polyprenyl-1,4-benzoquinol methylase: ubiE.
2-Octaprenyl-3-methyl-5-hydroxy-6-methoxy-1,4-benzoquinone <=> Ubiquinone-8. 2-Octaprenyl-3-methyl-5-hydroxy-6-methoxy-1,4-benzoquinone + S-Adenosyl-L-methionine <=> Ubiquinone-8 + S-Adenosyl-L-homocysteine (R05614, EC 2.1.1.64). Catalysed by 2-polyprenyl-6-hydroxyphenyl methylase / 3-demethylubiquinone-9 3-methyltransferase: ubiG.
UDP-glucose <=> D-Glucose 1-phosphate. UTP + D-Glucose 1-phosphate <=> Diphosphate + UDP-glucose (R00289, EC 2.7.7.9). Catalysed by UTP--glucose-1-phosphate uridylyltransferase: galU (SBP02_10140).
(S)-3-Methyl-2-oxopentanoic acid + Enzyme N6-(lipoyl)lysine <=> [Dihydrolipoyllysine-residue (2-methylpropanoyl)transferase] S-(2-methylbutanoyl)dihydrolipoyllysine + CO2 (R04225, EC 1.2.4.4). Catalysed by 2-oxoisovalerate dehydrogenase E1 component subunit alpha: pdhA (SBP02_04390).
Enzyme N6-(dihydrolipoyl)lysine + NAD+ <=> Enzyme N6-(lipoyl)lysine + NADH + H+ (R07618, EC 1.8.1.4). Catalysed by dihydrolipoyl dehydrogenase: lpdA.

[Other genes on the map]
glpE (SBP02_18275): thiosulfate sulfurtransferase [K02439; EC 2.8.1.1]
plsX (SBP02_12675): phosphate acyltransferase [K03621; EC 2.3.1.274]
SBP02_14465: nitrilase-related carbon-nitrogen hydrolase [K12251; EC 3.5.1.53]

This pathway is Biosynthesis of secondary metabolites - Pseudomonas benzenivorans.
KEGG pathway pbez01110

[Modules complete in this genome]
Valine/isoleucine biosynthesis, pyruvate => valine / 2-oxobutanoate => isoleucine (M00019)
Cysteine biosynthesis, serine => cysteine (M00021)
Shikimate pathway, phosphoenolpyruvate + erythrose-4P => chorismate (M00022)
Tryptophan biosynthesis, chorismate => tryptophan (M00023)
Phenylalanine biosynthesis, chorismate => phenylpyruvate => phenylalanine (M00024)
Riboflavin biosynthesis, plants and bacteria, GTP => riboflavin/FMN/FAD (M00125)
Histidine biosynthesis, PRPP => histidine (M00026)
Glyoxylate cycle (M00012)
Ubiquinone biosynthesis, prokaryotes, chorismate (+ polyprenyl-PP) => ubiquinol (M00117)
Pantothenate biosynthesis, valine/L-aspartate => pantothenate (M00119)
Heme biosynthesis, plants and bacteria, glutamate => heme (M00121)
Leucine biosynthesis, 2-oxoisovalerate => 2-oxoisocaproate (M00432)
dTDP-L-Rha biosynthesis, Glc-1P => dTDP-L-Rha (M00793)
